# Carbon metabolism - Candidatus Koribacter versatilis
KEGG pathway aba01200
Organism: Candidatus Koribacter versatilis (Prokaryotes > Bacteria > Acidobacteriota > Korobacter)
The steps and any description are KEGG's general ones. This genome's genes are matched to them by orthology.
Class: Pathway map

[Pentose phosphate pathway (Pentose phosphate cycle) (module M00004, complete in this genome)]
1) beta-D-Glucose 6-phosphate => D-Glucono-1,5-lactone 6-phosphate. beta-D-Glucose 6-phosphate + NADP+ <=> D-Glucono-1,5-lactone 6-phosphate + NADPH + H+ (R02736, EC 1.1.1.363, 1.1.1.49). Catalysed by glucose-6-phosphate 1-dehydrogenase: Acid345_2812. Alternatively: beta-D-Glucose 6-phosphate + NAD+ <=> D-Glucono-1,5-lactone 6-phosphate + NADH + H+ (R10907, EC 1.1.1.363). Catalysed by glucose-6-phosphate 1-dehydrogenase: Acid345_2812.
2) D-Glucono-1,5-lactone 6-phosphate => 6-Phospho-D-gluconate. D-Glucono-1,5-lactone 6-phosphate + H2O <=> 6-Phospho-D-gluconate (R02035, EC 3.1.1.31). Catalysed by 6-phosphogluconolactonase: Acid345_2814.
3) 6-Phospho-D-gluconate => D-Ribulose 5-phosphate. 6-Phospho-D-gluconate + NADP+ <=> D-Ribulose 5-phosphate + CO2 + NADPH + H+ (R01528, EC 1.1.1.44). Catalysed by 6-phosphogluconate dehydrogenase: Acid345_2811, Acid345_3709. Alternatively: 6-Phospho-D-gluconate + NAD+ <=> D-Ribulose 5-phosphate + CO2 + NADH + H+ (R10221, EC 1.1.1.343). Catalysed by 6-phosphogluconate dehydrogenase: Acid345_2811, Acid345_3709.
4) D-Ribulose 5-phosphate <=> D-Xylulose 5-phosphate (R01529, EC 5.1.3.1). Catalysed by ribulose-phosphate 3-epimerase: Acid345_0074.
5) From the product of step 3: D-Ribulose 5-phosphate <=> D-Ribose 5-phosphate. D-Ribose 5-phosphate <=> D-Ribulose 5-phosphate (R01056, EC 5.3.1.6). Catalysed by ribose 5-phosphate isomerase B: Acid345_1263, Acid345_2809.
6) D-Ribose 5-phosphate + D-Xylulose 5-phosphate <=> Sedoheptulose 7-phosphate + D-Glyceraldehyde 3-phosphate. Sedoheptulose 7-phosphate + D-Glyceraldehyde 3-phosphate <=> D-Ribose 5-phosphate + D-Xylulose 5-phosphate (R01641, EC 2.2.1.1). Catalysed by transketolase: Acid345_2237, Acid345_2808.
7) Sedoheptulose 7-phosphate + D-Glyceraldehyde 3-phosphate <=> D-Erythrose 4-phosphate + D-Fructose 6-phosphate (R08575, EC 2.2.1.2). Catalysed by transaldolase: Acid345_3708; transaldolase / glucose-6-phosphate isomerase: Acid345_2810.
8) D-Erythrose 4-phosphate + D-Xylulose 5-phosphate <=> D-Fructose 6-phosphate + D-Glyceraldehyde 3-phosphate. D-Fructose 6-phosphate + D-Glyceraldehyde 3-phosphate <=> D-Erythrose 4-phosphate + D-Xylulose 5-phosphate (R01067, EC 2.2.1.1). Catalysed by transketolase: Acid345_2237, Acid345_2808.
9) D-Fructose 6-phosphate <=> alpha-D-Glucose 6-phosphate. alpha-D-Glucose 6-phosphate <=> D-Fructose 6-phosphate (R13199, EC 5.3.1.9). Catalysed by glucose-6-phosphate isomerase, archaeal: Acid345_0652, Acid345_0653; transaldolase / glucose-6-phosphate isomerase: Acid345_2810.
10) alpha-D-Glucose 6-phosphate <=> beta-D-Glucose 6-phosphate (R02739, EC 5.3.1.9). Catalysed by glucose-6-phosphate isomerase, archaeal: Acid345_0652, Acid345_0653; transaldolase / glucose-6-phosphate isomerase: Acid345_2810.

[Glycolysis (Embden-Meyerhof pathway), glucose => pyruvate (module M00001, complete in this genome)]
1) alpha-D-Glucose => alpha-D-Glucose 6-phosphate. ATP + alpha-D-Glucose <=> ADP + alpha-D-Glucose 6-phosphate (R01786, EC 2.7.1.2). Catalysed by glucokinase: Acid345_0003, Acid345_0282, Acid345_0651, Acid345_2078, Acid345_3865.
2) alpha-D-Glucose 6-phosphate <=> D-Fructose 6-phosphate. Reaction R13199 (Acid345_0652, Acid345_0653, Acid345_2810), as in step 9 of module M00004.
3) D-Fructose 6-phosphate => D-Fructose 1,6-bisphosphate. ATP + D-Fructose 6-phosphate <=> ADP + D-Fructose 1,6-bisphosphate (R00756, EC 2.7.1.11). Catalysed by 6-phosphofructokinase 1: Acid345_3032; ATP-dependent phosphofructokinase / diphosphate-dependent phosphofructokinase: Acid345_1623, Acid345_4086.
4) D-Fructose 1,6-bisphosphate <=> Glycerone phosphate + D-Glyceraldehyde 3-phosphate (R01068, EC 4.1.2.13). Catalysed by fructose-bisphosphate aldolase, class II: Acid345_1613.
5) Glycerone phosphate <=> D-Glyceraldehyde 3-phosphate. D-Glyceraldehyde 3-phosphate <=> Glycerone phosphate (R01015, EC 5.3.1.1). Catalysed by triosephosphate isomerase (TIM): Acid345_2544.
6) D-Glyceraldehyde 3-phosphate <=> 3-Phospho-D-glyceroyl phosphate. D-Glyceraldehyde 3-phosphate + Orthophosphate + NAD+ <=> 3-Phospho-D-glyceroyl phosphate + NADH + H+ (R01061, EC 1.2.1.12). Catalysed by glyceraldehyde 3-phosphate dehydrogenase (phosphorylating): Acid345_2541.
7) 3-Phospho-D-glyceroyl phosphate <=> 3-Phospho-D-glycerate. ATP + 3-Phospho-D-glycerate <=> ADP + 3-Phospho-D-glyceroyl phosphate (R01512, EC 2.7.2.3). Catalysed by phosphoglycerate kinase: Acid345_2542.
8) 3-Phospho-D-glycerate <=> 2-Phospho-D-glycerate. 2-Phospho-D-glycerate <=> 3-Phospho-D-glycerate (R01518, EC 5.4.2.12). Catalysed by 2,3-bisphosphoglycerate-independent phosphoglycerate mutase: Acid345_1073.
9) 2-Phospho-D-glycerate <=> Phosphoenolpyruvate. 2-Phospho-D-glycerate <=> Phosphoenolpyruvate + H2O (R00658, EC 4.2.1.11). Catalysed by enolase 1/2/3: Acid345_1070.
10) Phosphoenolpyruvate => Pyruvate. ATP + Pyruvate <=> ADP + Phosphoenolpyruvate (R00200, EC 2.7.1.40). Catalysed by pyruvate kinase: Acid345_4085, Acid345_4669.

[Citrate cycle (TCA cycle, Krebs cycle) (module M00009, complete in this genome)]
1) Acetyl-CoA + Oxaloacetate <=> Citrate. Citrate + CoA <=> Acetyl-CoA + H2O + Oxaloacetate (R00351, EC 2.3.3.1). Catalysed by citrate synthase: Acid345_2276.
2) Citrate => Isocitrate. Citrate <=> cis-Aconitate + H2O (R01325, EC 4.2.1.3). Catalysed by aconitate hydratase: Acid345_0224. Then: Isocitrate <=> cis-Aconitate + H2O (R01900, EC 4.2.1.3). Catalysed by aconitate hydratase: Acid345_0224. Alternatively: Citrate <=> Isocitrate (R01324, EC 4.2.1.3). Catalysed by aconitate hydratase: Acid345_0224.
3) Isocitrate => 2-Oxoglutarate. Isocitrate + NADP+ <=> Oxalosuccinate + NADPH + H+ (R01899, EC 1.1.1.42). Catalysed by isocitrate dehydrogenase: Acid345_1950. Then: Oxalosuccinate <=> 2-Oxoglutarate + CO2 (R00268, EC 1.1.1.42). Catalysed by isocitrate dehydrogenase: Acid345_1950. Alternatively: Isocitrate + NADP+ <=> 2-Oxoglutarate + CO2 + NADPH + H+ (R00267, EC 1.1.1.42). Catalysed by isocitrate dehydrogenase: Acid345_1950. Alternatively: Isocitrate + NAD+ <=> 2-Oxoglutarate + CO2 + NADH + H+ (R00709, EC 1.1.1.41). Catalysed by isocitrate dehydrogenase (NAD+): Acid345_2964, Acid345_4042.
4) 2-Oxoglutarate + Enzyme N6-(lipoyl)lysine => [Dihydrolipoyllysine-residue succinyltransferase] S-succinyldihydrolipoyllysine. 2-Oxoglutarate + Thiamin diphosphate <=> 3-Carboxy-1-hydroxypropyl-ThPP + CO2 (R00621, EC 1.2.4.2). Catalysed by 2-oxoglutarate dehydrogenase E1 component: Acid345_3507. Then: 3-Carboxy-1-hydroxypropyl-ThPP + Enzyme N6-(lipoyl)lysine <=> [Dihydrolipoyllysine-residue succinyltransferase] S-succinyldihydrolipoyllysine + Thiamin diphosphate (R03316, EC 1.2.4.2). Catalysed by 2-oxoglutarate dehydrogenase E1 component: Acid345_3507. Alternatively: 2-Oxoglutarate + Enzyme N6-(lipoyl)lysine <=> [Dihydrolipoyllysine-residue succinyltransferase] S-succinyldihydrolipoyllysine + CO2 (R01700, EC 1.2.4.2). Catalysed by 2-oxoglutarate dehydrogenase E1 component: Acid345_3507.
5) [Dihydrolipoyllysine-residue succinyltransferase] S-succinyldihydrolipoyllysine => Succinyl-CoA + Enzyme N6-(dihydrolipoyl)lysine. Reaction R02570. No gene is listed for this step.
6) Enzyme N6-(dihydrolipoyl)lysine => Enzyme N6-(lipoyl)lysine. Enzyme N6-(dihydrolipoyl)lysine + NAD+ <=> Enzyme N6-(lipoyl)lysine + NADH + H+ (R07618, EC 1.8.1.4). Catalysed by dihydrolipoyl dehydrogenase: Acid345_2790, Acid345_4304.
* Alternative to steps 4-5: 2-Oxoglutarate <=> Succinyl-CoA. 2 Reduced ferredoxin + Succinyl-CoA + CO2 + 2 H+ <=> 2 Oxidized ferredoxin + 2-Oxoglutarate + CoA (R01197, EC 1.2.7.11, 1.2.7.3). Catalysed by 2-oxoglutarate/2-oxoacid ferredoxin oxidoreductase subunit alpha: Acid345_0598, Acid345_1810; 2-oxoglutarate/2-oxoacid ferredoxin oxidoreductase subunit beta: Acid345_0599, Acid345_1809; 2-oxoglutarate ferredoxin oxidoreductase subunit delta: Acid345_0951, Acid345_1811; 2-oxoglutarate ferredoxin oxidoreductase subunit gamma: Acid345_1808.
7) Succinyl-CoA <=> Succinate. ATP + Succinate + CoA <=> ADP + Orthophosphate + Succinyl-CoA (R00405, EC 6.2.1.5). Catalysed by succinyl-CoA synthetase alpha subunit: Acid345_3874; succinyl-CoA synthetase beta subunit: Acid345_3875.
8) Succinate <=> Fumarate. Quinone + Succinate <=> Hydroquinone + Fumarate (R02164, EC 1.3.5.1). Catalysed by succinate dehydrogenase flavoprotein subunit: Acid345_1384, Acid345_2571; succinate dehydrogenase iron-sulfur subunit: Acid345_1385, Acid345_2572; succinate dehydrogenase cytochrome b subunit: Acid345_2570.
9) Fumarate <=> (S)-Malate. (S)-Malate <=> Fumarate + H2O (R01082, EC 4.2.1.2). Catalysed by fumarate hydratase, class I: Acid345_2742.
10) (S)-Malate <=> Oxaloacetate. (S)-Malate + NAD+ <=> Oxaloacetate + NADH + H+ (R00342, EC 1.1.1.37). Catalysed by malate dehydrogenase: Acid345_1951.

[Glyoxylate cycle (module M00012, complete in this genome)]
1) Acetyl-CoA + Oxaloacetate <=> Citrate. Reaction R00351 (Acid345_2276), as in step 1 of module M00009.
2) Citrate => cis-Aconitate. Reaction R01325 (Acid345_0224), as in step 2 of module M00009.
3) cis-Aconitate => Isocitrate. Reaction R01900 (Acid345_0224), as in step 2 of module M00009.
4) Isocitrate => Glyoxylate. Isocitrate <=> Succinate + Glyoxylate (R00479, EC 4.1.3.1). Catalysed by isocitrate/methylisocitrate lyase: Acid345_4706.
5) Acetyl-CoA + Glyoxylate <=> (S)-Malate. (S)-Malate + CoA <=> Acetyl-CoA + H2O + Glyoxylate (R00472, EC 2.3.3.9). Catalysed by malate synthase: Acid345_4707.
6) (S)-Malate <=> Oxaloacetate. Reaction R00342 (Acid345_1951), as in step 10 of module M00009.

[Glycine cleavage system (module M00621, complete in this genome)]
1) Glycine + Lipoylprotein <=> [Protein]-S8-aminomethyldihydrolipoyllysine + CO2 (R03425, EC 1.4.4.2). Catalysed by glycine cleavage system P protein (glycine dehydrogenase) subunit 1: Acid345_2459; glycine cleavage system P protein (glycine dehydrogenase) subunit 2: Acid345_2458.
2) [Protein]-S8-aminomethyldihydrolipoyllysine + Tetrahydrofolate <=> Dihydrolipoylprotein + 5,10-Methylenetetrahydrofolate + Ammonia (R04125, EC 2.1.2.10). Catalysed by glycine cleavage system T protein (aminomethyltransferase): Acid345_1269, Acid345_2461.
3) Dihydrolipoylprotein => Lipoylprotein. Dihydrolipoylprotein + NAD+ <=> Lipoylprotein + NADH + H+ (R03815, EC 1.8.1.4). Catalysed by dihydrolipoyl dehydrogenase: Acid345_2790, Acid345_4304.
4) From the substrate of step 2: Glycine + Tetrahydrofolate => Ammonia + 5,10-Methylenetetrahydrofolate. Glycine + Tetrahydrofolate + NAD+ <=> 5,10-Methylenetetrahydrofolate + Ammonia + CO2 + NADH + H+ (R01221, EC 1.4.1.27). Catalysed by glycine cleavage system P protein (glycine dehydrogenase) subunit 1: Acid345_2459; glycine cleavage system P protein (glycine dehydrogenase) subunit 2: Acid345_2458; dihydrolipoyl dehydrogenase: Acid345_2790, Acid345_4304; glycine cleavage system T protein (aminomethyltransferase): Acid345_1269, Acid345_2461; glycine cleavage system H protein: Acid345_0767, Acid345_2460, Acid345_2945.

[Pyruvate oxidation, pyruvate => acetyl-CoA (module M00307, complete in this genome)]
1) Pyruvate + Thiamin diphosphate => 2-(alpha-Hydroxyethyl)thiamine diphosphate. Pyruvate + Thiamin diphosphate <=> 2-(alpha-Hydroxyethyl)thiamine diphosphate + CO2 (R00014, EC 1.2.4.1). Catalysed by pyruvate dehydrogenase E1 component: Acid345_2792.
2) 2-(alpha-Hydroxyethyl)thiamine diphosphate + Enzyme N6-(lipoyl)lysine <=> [Dihydrolipoyllysine-residue acetyltransferase] S-acetyldihydrolipoyllysine + Thiamin diphosphate (R03270, EC 1.2.4.1). Catalysed by pyruvate dehydrogenase E1 component: Acid345_2792.
3) [Dihydrolipoyllysine-residue acetyltransferase] S-acetyldihydrolipoyllysine => Acetyl-CoA + Enzyme N6-(dihydrolipoyl)lysine. Acetyl-CoA + Enzyme N6-(dihydrolipoyl)lysine <=> CoA + [Dihydrolipoyllysine-residue acetyltransferase] S-acetyldihydrolipoyllysine (R02569, EC 2.3.1.12). Catalysed by pyruvate dehydrogenase E2 component (dihydrolipoyllysine-residue acetyltransferase): Acid345_2791, Acid345_4350.
* Alternative to steps 1-3: Pyruvate => Acetyl-CoA. Pyruvate + CoA + NAD+ <=> Acetyl-CoA + CO2 + NADH + H+ (R00209, EC 1.2.1.104). Catalysed by pyruvate dehydrogenase E1 component: Acid345_2792; dihydrolipoyl dehydrogenase: Acid345_2790, Acid345_4304; pyruvate dehydrogenase E2 component (dihydrolipoyllysine-residue acetyltransferase): Acid345_2791, Acid345_4350. Alternatively: 2 Reduced ferredoxin + Acetyl-CoA + CO2 + 2 H+ <=> 2 Oxidized ferredoxin + Pyruvate + CoA (R01196, EC 1.2.7.1, 1.2.7.11). Catalysed by 2-oxoglutarate/2-oxoacid ferredoxin oxidoreductase subunit alpha: Acid345_0598, Acid345_1810; 2-oxoglutarate/2-oxoacid ferredoxin oxidoreductase subunit beta: Acid345_0599, Acid345_1809; pyruvate-ferredoxin/flavodoxin oxidoreductase: Acid345_0730. Alternatively: Pyruvate + CoA + Oxidized flavodoxin <=> Acetyl-CoA + CO2 + Reduced flavodoxin (R10866, EC 1.2.8.1). Catalysed by pyruvate-ferredoxin/flavodoxin oxidoreductase: Acid345_0730.
4) Enzyme N6-(dihydrolipoyl)lysine => Enzyme N6-(lipoyl)lysine. Reaction R07618 (Acid345_2790, Acid345_4304), as in step 6 of module M00009.

[Cysteine biosynthesis, serine => cysteine (module M00021, complete in this genome)]
1) L-Serine => O-Acetyl-L-serine. L-Serine + Acetyl-CoA <=> O-Acetyl-L-serine + CoA (R00586, EC 2.3.1.30). Catalysed by serine O-acetyltransferase: Acid345_2097.
2) O-Acetyl-L-serine + Hydrogen sulfide => L-Cysteine. O-Acetyl-L-serine + Hydrogen sulfide <=> L-Cysteine + Acetate (R00897, EC 2.5.1.47). Catalysed by cysteine synthase: Acid345_2096, Acid345_2500.

[Reductive pentose phosphate cycle (Calvin cycle) (module M00165, partly present)]
1) CO2 + D-Ribulose 1,5-bisphosphate => 3-Phospho-D-glycerate. Reaction R00024. No gene is listed for this step.
2) 3-Phospho-D-glycerate <=> 3-Phospho-D-glyceroyl phosphate. Reaction R01512 (Acid345_2542), as in step 7 of module M00001.
3) 3-Phospho-D-glyceroyl phosphate <=> D-Glyceraldehyde 3-phosphate. Reaction R01061 (Acid345_2541), as in step 6 of module M00001.
4) D-Glyceraldehyde 3-phosphate <=> Glycerone phosphate. Reaction R01015 (Acid345_2544), as in step 5 of module M00001.
5) D-Glyceraldehyde 3-phosphate + Glycerone phosphate <=> D-Fructose 1,6-bisphosphate. Reaction R01068 (Acid345_1613), as in step 4 of module M00001.
6) D-Fructose 1,6-bisphosphate => D-Fructose 6-phosphate. D-Fructose 1,6-bisphosphate + H2O <=> D-Fructose 6-phosphate + Orthophosphate (R00762, EC 3.1.3.11). Catalysed by fructose-1,6-bisphosphatase II / sedoheptulose-1,7-bisphosphatase: Acid345_0609.
7) D-Fructose 6-phosphate + D-Glyceraldehyde 3-phosphate <=> D-Erythrose 4-phosphate + D-Xylulose 5-phosphate. Reaction R01067 (Acid345_2237, Acid345_2808), as in step 8 of module M00004.
8) D-Erythrose 4-phosphate + Glycerone phosphate => Sedoheptulose 1,7-bisphosphate. Sedoheptulose 1,7-bisphosphate <=> Glycerone phosphate + D-Erythrose 4-phosphate (R01829, EC 4.1.2.13). Catalysed by fructose-bisphosphate aldolase, class II: Acid345_1613.
9) From the product of step 7: D-Erythrose 4-phosphate + D-Fructose 6-phosphate <=> Sedoheptulose 7-phosphate + D-Glyceraldehyde 3-phosphate. Reaction R08575 (Acid345_3708, Acid345_2810), as in step 7 of module M00004.
10) From the product of step 8: Sedoheptulose 1,7-bisphosphate => Sedoheptulose 7-phosphate. Sedoheptulose 1,7-bisphosphate + H2O <=> Sedoheptulose 7-phosphate + Orthophosphate (R01845, EC 3.1.3.11, 3.1.3.37). Catalysed by fructose-1,6-bisphosphatase II / sedoheptulose-1,7-bisphosphatase: Acid345_0609.
11) Sedoheptulose 7-phosphate + D-Glyceraldehyde 3-phosphate <=> D-Ribose 5-phosphate + D-Xylulose 5-phosphate. Reaction R01641 (Acid345_2237, Acid345_2808), as in step 6 of module M00004.
12) D-Ribose 5-phosphate <=> D-Ribulose 5-phosphate. Reaction R01056 (Acid345_1263, Acid345_2809), as in step 5 of module M00004.
13) From the product of step 11: D-Xylulose 5-phosphate <=> D-Ribulose 5-phosphate. Reaction R01529 (Acid345_0074), as in step 4 of module M00004.
14) D-Ribulose 5-phosphate => D-Ribulose 1,5-bisphosphate. Reaction R01523. No gene is listed for this step.

[Reductive citrate cycle (Arnon-Buchanan cycle) (module M00173, partly present)]
1) Acetyl-CoA <=> Pyruvate. Reaction R01196 (Acid345_0598, Acid345_1810, Acid345_0599, Acid345_1809, Acid345_0730), as in the alternative to steps 1-3 of module M00307. Alternatively: Reaction R10866 (Acid345_0730), as in the alternative to steps 1-3 of module M00307.
2) Pyruvate => Phosphoenolpyruvate. ATP + Pyruvate + Orthophosphate <=> AMP + Phosphoenolpyruvate + Diphosphate (R00206, EC 2.7.9.1). Catalysed by pyruvate, orthophosphate dikinase: Acid345_1196.
3) Phosphoenolpyruvate => Oxaloacetate. Orthophosphate + Oxaloacetate <=> H2O + Phosphoenolpyruvate + CO2 (R00345, EC 4.1.1.31). Catalysed by phosphoenolpyruvate carboxylase: Acid345_3689.
4) Oxaloacetate <=> (S)-Malate. Reaction R00342 (Acid345_1951), as in step 10 of module M00009.
5) (S)-Malate <=> Fumarate. Reaction R01082 (Acid345_2742), as in step 9 of module M00009.
6) Fumarate <=> Succinate. Reaction R02164 (Acid345_1384, Acid345_2571, Acid345_1385, Acid345_2572, Acid345_2570), as in step 8 of module M00009.
7) Succinate <=> Succinyl-CoA. Reaction R00405 (Acid345_3874, Acid345_3875), as in step 7 of module M00009.
8) Succinyl-CoA <=> 2-Oxoglutarate. Reaction R01197 (Acid345_0598, Acid345_1810, Acid345_0599, Acid345_1809, Acid345_0951, Acid345_1811, Acid345_1808), as in the alternative to steps 4-5 of module M00009.
9) 2-Oxoglutarate <=> Isocitrate. Reaction R00267 (Acid345_1950), as in step 3 of module M00009.
10) Isocitrate => cis-Aconitate. Reaction R01900 (Acid345_0224), as in step 2 of module M00009.
11) cis-Aconitate => Citrate. Reaction R01325 (Acid345_0224), as in step 2 of module M00009.
12) Citrate => (3S)-Citryl-CoA. Reaction R01322. No gene is listed for this step.
13) (3S)-Citryl-CoA => Oxaloacetate + Acetyl-CoA. Reaction R00354. No gene is listed for this step.

[Formaldehyde assimilation, serine pathway (module M00346, partly present)]
1) Glycine => L-Serine. 5,10-Methylenetetrahydrofolate + Glycine + H2O <=> Tetrahydrofolate + L-Serine (R00945, EC 2.1.2.1). Catalysed by glycine hydroxymethyltransferase: Acid345_1264.
2) L-Serine => Hydroxypyruvate. L-Serine + Glyoxylate <=> Hydroxypyruvate + Glycine (R00588, EC 2.6.1.45). Catalysed by alanine-glyoxylate transaminase / serine-glyoxylate transaminase / serine-pyruvate transaminase: Acid345_0127.
3) Hydroxypyruvate => D-Glycerate. Reaction R01388. No gene is listed for this step.
4) D-Glycerate => 2-Phospho-D-glycerate. D-Glycerate + ATP <=> 2-Phospho-D-glycerate + ADP (R08572, EC 2.7.1.165). Catalysed by glycerate 2-kinase: Acid345_1043.
5) 2-Phospho-D-glycerate <=> Phosphoenolpyruvate. Reaction R00658 (Acid345_1070), as in step 9 of module M00001.
6) Phosphoenolpyruvate => Oxaloacetate. Reaction R00345 (Acid345_3689), as in step 3 of module M00173.
7) Oxaloacetate <=> (S)-Malate. Reaction R00342 (Acid345_1951), as in step 10 of module M00009.
8) (S)-Malate => L-Malyl-CoA. Reaction R01256. No gene is listed for this step.
9) L-Malyl-CoA <=> Glyoxylate. Reaction R00473. No gene is listed for this step.
10) Glyoxylate => Glycine. Reaction R00588 (Acid345_0127), as in step 2 of module M00346.

[Propanoyl-CoA metabolism, propanoyl-CoA => succinyl-CoA (module M00741, partly present)]
1) Propanoyl-CoA => (S)-Methylmalonyl-CoA. ATP + Propanoyl-CoA + HCO3- <=> ADP + Orthophosphate + (S)-Methylmalonyl-CoA (R01859, EC 6.4.1.3). Catalysed by propionyl-CoA carboxylase beta subunit: Acid345_4697.
2) (S)-Methylmalonyl-CoA => (R)-Methylmalonyl-CoA. (R)-Methylmalonyl-CoA <=> (S)-Methylmalonyl-CoA (R02765, EC 5.1.99.1). Catalysed by methylmalonyl-CoA/ethylmalonyl-CoA epimerase: Acid345_2364, Acid345_3022.
3) (R)-Methylmalonyl-CoA <=> Succinyl-CoA (R00833, EC 5.4.99.2). Catalysed by methylmalonyl-CoA mutase, N-terminal domain: Acid345_1023, Acid345_1454; methylmalonyl-CoA mutase, C-terminal domain: Acid345_1432.

[Serine biosynthesis, glycerate-3P => serine (module M00020, partly present)]
1) 3-Phospho-D-glycerate => 3-Phosphonooxypyruvate. 3-Phospho-D-glycerate + NAD+ <=> 3-Phosphonooxypyruvate + NADH + H+ (R01513, EC 1.1.1.95). Catalysed by D-3-phosphoglycerate dehydrogenase / 2-oxoglutarate reductase: Acid345_0115.
2) 3-Phosphonooxypyruvate => O-Phospho-L-serine. Reaction R04173. No gene is listed for this step.
3) O-Phospho-L-serine => L-Serine. O-Phospho-L-serine + H2O <=> L-Serine + Orthophosphate (R00582, EC 3.1.3.3). Catalysed by phosphoserine phosphatase: Acid345_2803.

[Further reactions]
* Acetyl-CoA => Malonyl-CoA. ATP + Acetyl-CoA + HCO3- <=> ADP + Orthophosphate + Malonyl-CoA (R00742, EC 6.4.1.2). Catalysed by acetyl-CoA carboxylase, biotin carboxylase subunit: Acid345_0153, Acid345_3287; acetyl-CoA carboxylase carboxyl transferase subunit alpha: Acid345_2746; acetyl-CoA carboxylase carboxyl transferase subunit beta: Acid345_4701; acetyl-CoA carboxylase biotin carboxyl carrier protein: Acid345_3288.
* Crotonoyl-CoA <=> (S)-3-Hydroxybutanoyl-CoA. (S)-3-Hydroxybutanoyl-CoA <=> Crotonoyl-CoA + H2O (R03026, EC 4.2.1.150). Catalysed by short-chain-enoyl-CoA hydratase: Acid345_1213.
* (S)-3-Hydroxybutanoyl-CoA <=> Acetoacetyl-CoA. (S)-3-Hydroxybutanoyl-CoA + NAD+ <=> Acetoacetyl-CoA + NADH + H+ (R01975, EC 1.1.1.35). Catalysed by 3-hydroxyacyl-CoA dehydrogenase: Acid345_2469.
* Acetoacetyl-CoA <=> Acetyl-CoA. 2 Acetyl-CoA <=> CoA + Acetoacetyl-CoA (R00238, EC 2.3.1.9). Catalysed by acetyl-CoA C-acetyltransferase: Acid345_3239.
* (2S)-Ethylmalonyl-CoA <=> (2R)-Ethylmalonyl-CoA (R09979, EC 5.1.99.1). Catalysed by methylmalonyl-CoA/ethylmalonyl-CoA epimerase: Acid345_2364, Acid345_3022.
* Glyoxylate + L-Glutamate => 2-Oxoglutarate + Glycine. Glycine + 2-Oxoglutarate <=> Glyoxylate + L-Glutamate (R00372, EC 2.6.1.44). Catalysed by alanine-glyoxylate transaminase / serine-glyoxylate transaminase / serine-pyruvate transaminase: Acid345_0127.
* Glyoxylate => Glycine. L-Alanine + Glyoxylate <=> Pyruvate + Glycine (R00369, EC 2.6.1.44). Catalysed by alanine-glyoxylate transaminase / serine-glyoxylate transaminase / serine-pyruvate transaminase: Acid345_0127.
* Acetate => Acetyl-CoA. ATP + Acetate + CoA <=> AMP + Diphosphate + Acetyl-CoA (R00235, EC 6.2.1.1). Catalysed by acetyl-CoA synthetase: Acid345_3520, Acid345_3521.
* 10-Formyltetrahydrofolate => 5,10-Methenyltetrahydrofolate. 5,10-Methenyltetrahydrofolate + H2O <=> 10-Formyltetrahydrofolate + H+ (R01655, EC 3.5.4.9). Catalysed by methylenetetrahydrofolate dehydrogenase (NADP+) / methenyltetrahydrofolate cyclohydrolase: Acid345_4424.
* 5,10-Methenyltetrahydrofolate => 5,10-Methylenetetrahydrofolate. 5,10-Methylenetetrahydrofolate + NADP+ <=> 5,10-Methenyltetrahydrofolate + NADPH (R01220, EC 1.5.1.5). Catalysed by methylenetetrahydrofolate dehydrogenase (NADP+) / methenyltetrahydrofolate cyclohydrolase: Acid345_4424.
* 3-Oxopropanoate => Acetyl-CoA. 3-Oxopropanoate + CoA + NAD+ <=> Acetyl-CoA + CO2 + NADH + H+ (R00705, EC 1.2.1.18, 1.2.1.27). Catalysed by malonate-semialdehyde dehydrogenase (acetylating) / methylmalonate-semialdehyde dehydrogenase: Acid345_1533.
* 3-Oxopropanoate => Acetyl-CoA. 3-Oxopropanoate + CoA + NADP+ <=> Acetyl-CoA + CO2 + NADPH + H+ (R00706, EC 1.2.1.18). Catalysed by malonate-semialdehyde dehydrogenase (acetylating) / methylmalonate-semialdehyde dehydrogenase: Acid345_1533.
* D-Ribose 5-phosphate <=> 5-Phospho-alpha-D-ribose 1-diphosphate. ATP + D-Ribose 5-phosphate <=> AMP + 5-Phospho-alpha-D-ribose 1-diphosphate (R01049, EC 2.7.6.1). Catalysed by ribose-phosphate pyrophosphokinase: Acid345_4540.
* 2-Oxoglutarate <=> L-Glutamate. L-Glutamate + NADP+ + H2O <=> 2-Oxoglutarate + Ammonia + NADPH + H+ (R00248, EC 1.4.1.3). Catalysed by glutamate dehydrogenase (NAD(P)+): Acid345_4115.
* 2-Methylcitrate => (Z)-But-2-ene-1,2,3-tricarboxylate. 2-Methylcitrate <=> (Z)-But-2-ene-1,2,3-tricarboxylate + H2O (R04424, EC 4.2.1.79). Catalysed by 2-methylcitrate dehydratase: Acid345_2966.
* 4-Hydroxybutanoic acid <=> 4-Hydroxybutyryl-CoA. 4-Hydroxybutanoic acid + Acetyl-CoA <=> 4-Hydroxybutyryl-CoA + Acetate (R05336, EC 2.8.3.-). Catalysed by 4-hydroxybutyrate CoA-transferase: Acid345_0950.
* (S)-3-Hydroxybutanoyl-CoA <=> Acetoacetyl-CoA. (S)-3-Hydroxybutanoyl-CoA + NADP+ <=> Acetoacetyl-CoA + NADPH + H+ (R01976, EC 1.1.1.157). Catalysed by 3-hydroxybutyryl-CoA dehydrogenase: Acid345_1212, Acid345_2761, Acid345_4328.
* 2-Oxoglutarate => Succinyl-CoA. 2-Oxoglutarate + CoA + NAD+ <=> Succinyl-CoA + CO2 + NADH + H+ (R08549, EC 1.2.1.105). Catalysed by 2-oxoglutarate dehydrogenase E1 component: Acid345_3507; dihydrolipoyl dehydrogenase: Acid345_2790, Acid345_4304.
* alpha-D-Glucose 6-phosphate <=> beta-D-Fructose 6-phosphate (R02740, EC 5.3.1.9). Catalysed by glucose-6-phosphate isomerase, archaeal: Acid345_0652, Acid345_0653; transaldolase / glucose-6-phosphate isomerase: Acid345_2810.
* L-Serine => Ammonia + Pyruvate. L-Serine <=> Pyruvate + Ammonia (R00220, EC 4.3.1.17, 4.3.1.19). Catalysed by L-serine dehydratase: Acid345_0897; threonine dehydratase: Acid345_0688, Acid345_2084.
* Ammonia => Carbamoyl phosphate. ATP + Ammonia + HCO3- <=> ADP + Carbamoyl phosphate + H2O (R00150, EC 2.7.2.2). Catalysed by carbamate kinase: Acid345_1820.
* Formate => CO2. Formate + NAD+ <=> H+ + CO2 + NADH (R00519, EC 1.17.1.9). Catalysed by formate dehydrogenase major subunit: Acid345_0453, Acid345_0454, Acid345_2291; formate dehydrogenase iron-sulfur subunit: Acid345_0455, Acid345_0869, Acid345_2292, Acid345_2601, Acid345_2944; formate dehydrogenase subunit gamma: Acid345_0870.
* D-Gluconic acid => 6-Phospho-D-gluconate. ATP + D-Gluconic acid <=> ADP + 6-Phospho-D-gluconate (R01737, EC 2.7.1.12). Catalysed by gluconokinase: Acid345_0242.
* Links beta-D-Glucose and D-Glucono-1,5-lactone. beta-D-Glucose + NAD+ <=> D-Glucono-1,5-lactone + NADH + H+ (R01520, EC 1.1.1.47). Catalysed by glucose 1-dehydrogenase: Acid345_3509.
* D-Glucono-1,5-lactone => D-Gluconic acid. D-Glucono-1,5-lactone + H2O <=> D-Gluconic acid (R01519, EC 3.1.1.17). Catalysed by gluconolactonase: Acid345_0646.
* Links beta-D-Glucose and D-Glucono-1,5-lactone. beta-D-Glucose + NADP+ <=> D-Glucono-1,5-lactone + NADPH + H+ (R01521, EC 1.1.1.47). Catalysed by glucose 1-dehydrogenase: Acid345_3509.

[Modules complete in this genome]
* Cysteine biosynthesis, serine => cysteine (M00021)
* Citrate cycle, first carbon oxidation, oxaloacetate => 2-oxoglutarate (M00010)
* Citrate cycle, second carbon oxidation, 2-oxoglutarate => oxaloacetate (M00011)
* Glyoxylate cycle (M00012)
* Glycolysis, core module involving three-carbon compounds (M00002)
* Pentose phosphate pathway (Pentose phosphate cycle) (M00004)
* PRPP biosynthesis, ribose-5P => PRPP (M00005)
* Pentose phosphate pathway, oxidative phase, glucose-6P => ribulose-5P (M00006)
* Glycolysis (Embden-Meyerhof pathway), glucose => pyruvate (M00001)
* Pentose phosphate pathway, non-oxidative phase, fructose-6P => ribose-5P (M00007)
* Citrate cycle (TCA cycle, Krebs cycle) (M00009)
* Glycine cleavage system (M00621)
* CAM (Crassulacean acid metabolism), dark (M00168)
* Pyruvate oxidation, pyruvate => acetyl-CoA (M00307)
* Methylcitrate cycle (M00982)
